filtered-Reactions.tbl (DriesClose/Validation-PaRMMoSaHN): poly(ribitol phosphate) wall teichoic acid biosynthesis II (S. aureus)
Organism: an organism or community that the file does not name
4 reactions and 2 genes.

1. UDP-N-acetyl-D-glucosamine 2-epimerase (rxn00292_c0), EC 5.1.3.14
   H2O + UDP-N-acetylglucosamine → UDP + N-Acetyl-D-mannosamine  (cytosol)
   Genes: MAHDIM_07225
   KEGG R00414; MetaNetX MNXR105025

2. UDP-N-acetyl-D-glucosamine 2-epimerase (rxn00297_c0), EC 5.1.3.14
   UDP-N-acetylglucosamine ⇌ UDP-N-acetyl-D-mannosamine  (cytosol)
   Genes: MAHDIM_07225
   MetaNetX MNXR105024

3. N-acetyl-D-mannosamine N-acetylmannosaminohydrolase (rxn01953_c0), EC 5.1.3.14
   H2O + UDP-N-acetyl-D-mannosamine → UDP + N-Acetyl-D-mannosamine  (cytosol)
   Genes: MAHDIM_07225
   MetaNetX MNXR107680

4. UDP-N-acetyl-D-glucosamine:undecaprenyl-phosphate N-acetyl-D-glucosamine phosphotransferase (rxn08040_c0), EC 2.7.8.33
   UDP-N-acetylglucosamine + Undecaprenylphosphate ⇌ UMP + Undecaprenyl diphospho N-acetyl-glucosamine  (cytosol)
   Genes: MAHDIM_10180